A KEGG organism pathway
Organism: Salmonella enterica subsp. enterica serovar Dublin (Prokaryotes > Bacteria > Enterobacteria > Salmonella)
The steps and any description are KEGG's general ones. This genome's genes are matched to them by orthology.

[Reactions]
* 4-Maleylacetoacetate <=> 4-Fumarylacetoacetate (R03181, EC 5.2.1.2). Catalysed by maleylacetoacetate isomerase: maiA (SeD_A2523).
* Phenylacetaldehyde => Phenylacetic acid. Phenylacetaldehyde + NAD+ + H2O <=> Phenylacetic acid + NADH + H+ (R02536, EC 1.2.1.39). Catalysed by phenylacetaldehyde dehydrogenase: SeD_A3474.

The pathway described above: Styrene degradation - Salmonella enterica subsp. enterica serovar Dublin
KEGG pathway sed00643
Class: Metabolism > Xenobiotics biodegradation and metabolism
